Glycerolipid metabolism in Marvinbryantia formatexigens DSM 14469
Subsystem of 478749.18 (emmamglass/ProbioticsAndWomensHealth), a genome-scale metabolic model of Marvinbryantia formatexigens DSM 14469. It holds 7 reactions and 19 genes.
The model file names no subsystems; reactions are grouped by the subsystem or pathway that their identifiers have in BiGG, VMH, KEGG or MetaCyc, so a group may be only a fragment of its pathway.
The model names genes by KEGG entries, such as dhd:Dhaf_2181. These are probably homologs, not this organism's own genes.

- D-Glyceraldehyde + H2O + NAD → Glycerate + NADH + 2 H+ in the cytosol. D-Glyceraldehyde:Nad+ Oxidoreductase (EC 1.2.1.3), encoded by dhd:Dhaf_2181.
- Glyceride + H2O ⇌ Carboxylic acid + H+ + Glycerol in the cytosol. Monoacylglycerol Acylhydrolase (EC 3.1.1.23, 3.1.1.79), encoded by aoy:EOV40_010110 or halo:BWR19_06510 or deh:cbdbA175.
- ATP + Glycerol ⇌ ADP + H+ + Glycerol-3-phosphate in the cytosol. ATP:glycerol 3-phosphotransferase (EC 2.7.1.30), encoded by rob:CK5_24560.
- Diglucosyl-diacylglycerol + Phosphatidylglycerol ⇌ Glycerophosphoglycoglycerolipid + 1,2-Diacyl-sn-glycerol in the cytosol. Phosphatidylglycerol:Membrane-Derived-Oligosaccharide-D-Glucose Glycerophosphotransferase (EC 2.7.8.20), encoded by hpk:Hprae_0405 or play:DNR44_016455 or orn:DV701_17895.
- ATP + 1,2-Diacyl-sn-glycerol ⇌ ADP + H+ + 1,2-diacyl-sn-glycerol 3-phosphate in the cytosol. ATP:1,2-diacylglycerol 3-phosphotransferase (EC 2.7.1.107), encoded by apr:Apre_0330 or bon:A361_22595 or blab:EYS05_10820.
- Triglyceride + CoA ⇌ Acyl-CoA + 1,2-Diacyl-sn-glycerol in the cytosol. Acyl-Coa:1,2-Diacyl-Sn-Glycerol O-Acyltransferase (EC 2.3.1.20), encoded by dlu:A6035_14630.
- 2,3-Di-O-acyl-1-O-(6-O-alpha-D-galactosyl-beta-D-galactosyl)-D- glycerol + H2O ⇌ MGDG + alpha-D-Galactose in the cytosol. Digalactosyl-diacylglycerol galactohydrolase (EC 3.2.1.22), encoded by byl:A4V09_07585 or hvo:HVO_B0343 or bpro:PMF13cell1_00623 or cbol:CGC65_19745 or rum:CK1_21840 or css:Cst_c16870 or anr:Ana3638_22800.